KB1 (AGStecher/OMM12-Resource): fatty acid beta-oxidation II (peroxisome)
Organism: Enterococcus faecalis
19 reactions and 1 gene.

reaction | equation | compartment | EC | gene rule | PMID
rxn00598_c0: Succinyl-CoA:acetyl-CoA C-acyltransferase | CoA + 3-Oxoadipyl-CoA → Acetyl-CoA + Succinyl-CoA | cytosol | 2.3.1.9, 2.3.1.16 | QQR12065_1 | -
rxn00676_c0: acetyl-CoA:propanoyl-CoA 2-C-acetyltransferase | Acetyl-CoA + Propionyl-CoA ⇌ CoA + 2-Methylacetoacetyl-CoA | cytosol | 2.3.1.9, 2.3.1.16 | QQR12065_1 | -
rxn00874_c0: butanoyl-CoA:acetyl-CoA C-butanoyltransferase | Acetyl-CoA + Butyryl-CoA ⇌ CoA + 3-Oxohexanoyl-CoA | cytosol | 2.3.1.9, 2.3.1.16 | QQR12065_1 | -
rxn02680_c0: Octanoyl-CoA:acetyl-CoA C-acyltransferase | Acetyl-CoA + Octanoyl-CoA ⇌ CoA + 3-Oxodecanoyl-CoA | cytosol | 2.3.1.9, 2.3.1.16 | QQR12065_1 | -
rxn02804_c0: myristoyl-CoA:acetylCoA C-myristoyltransferase | Acetyl-CoA + Myristoyl-CoA ⇌ CoA + 3-Oxopalmitoyl-CoA | cytosol | 2.3.1.9, 2.3.1.16 | QQR12065_1 | -
rxn03243_c0: Decanoyl-CoA:acetyl-CoA C-acyltransferase | Acetyl-CoA + Decanoyl-CoA ⇌ CoA + 3-Oxododecanoyl-CoA | cytosol | 2.3.1.9, 2.3.1.16 | QQR12065_1 | -
rxn03248_c0: Hexanoyl-CoA:acetyl-CoA C-acyltransferase | Acetyl-CoA + Hexanoyl-CoA ⇌ CoA + 3-Oxooctanoyl-CoA | cytosol | 2.3.1.9, 2.3.1.16 | QQR12065_1 | -
rxn03796_c0: rxn03796 | CoA + Benzoyl acetyl-CoA ⇌ H+ + Acetyl-CoA + Benzoyl-CoA | cytosol | 2.3.1.9, 2.3.1.16 | QQR12065_1 | -
rxn05831_c0: Acyl-CoA:acetyl-CoA C-acyltransferase | Acetyl-CoA + Acyl-CoA ⇌ CoA + 3-Oxoacyl-CoA | cytosol | 2.3.1.9, 2.3.1.16 | QQR12065_1 | -
rxn06510_c0: Lauroyl-CoA:acetyl-CoA C-acyltransferase | Acetyl-CoA + Lauroyl-CoA ⇌ CoA + 3-Oxotetradecanoyl-CoA | cytosol | 2.3.1.9, 2.3.1.16 | QQR12065_1 | -
rxn07681_c0: rxn07681 | Acetyl-CoA + OPC6-CoA ⇌ CoA + 3-Oxo-OPC8-CoA | cytosol | 2.3.1.9, 2.3.1.16 | QQR12065_1 | -
rxn07685_c0: rxn07685 | Acetyl-CoA + OPC4-CoA ⇌ CoA + 3-Oxo-OPC6-CoA | cytosol | 2.3.1.9, 2.3.1.16 | QQR12065_1 | -
rxn07689_c0: rxn07689 | Acetyl-CoA + (+)-7-Isojasmonic acid CoA ⇌ CoA + 3-Oxo-OPC4-CoA | cytosol | 2.3.1.9, 2.3.1.16 | QQR12065_1 | -
rxn07727_c0: rxn07727 | Acetyl-CoA + (4Z,7Z,10Z,13Z,16Z,19Z)-Docosahexaenoyl-CoA ⇌ CoA + (6Z,9Z,12Z,15Z,18Z,21Z)-3-Oxotetracosahexa-6,9,12,15,18,21-enoyl-CoA | cytosol | 2.3.1.9, 2.3.1.16 | QQR12065_1 | -
rxn07743_c0: rxn07743 | Acetyl-CoA + (4Z,7Z,10Z,13Z,16Z)-Docosapentaenoyl-CoA ⇌ CoA + (6Z,9Z,12Z,15Z,18Z)-3-Oxotetracosapenta-6,9,12,15,18-enoyl-CoA | cytosol | 2.3.1.9, 2.3.1.16 | QQR12065_1 | -
rxn07880_c0: 7-methyl-3-oxo-6-octenoyl-CoA:acetyl-CoA C-acyltransferase | CoA + 7-Methyl-3-oxo-6-octenoyl-CoA ⇌ Acetyl-CoA + 5-Methylhex-4-enoyl-CoA | cytosol | 2.3.1.9, 2.3.1.16 | QQR12065_1 | -
rxn07884_c0: 3-methylcrotonyl-CoA:acetyl-CoA C-acyltransferase | CoA + 5-Methyl-3-oxo-4-hexenoyl-CoA ⇌ H+ + Acetyl-CoA + Dimethylacryloyl-CoA | cytosol | 2.3.1.9, 2.3.1.16 | QQR12065_1 | -
rxn03288_c0: acetyl-CoA C-acyltransferase, putative / 3-ketoacyl-CoA thiolase, putative | CoA + 3alpha,7alpha-Dihydroxy-5beta-24-oxocholestanoyl-CoA → Propionyl-CoA + Chenodeoxyglycocholoyl-CoA | cytosol | 2.3.1.9, 2.3.1.16 | QQR12065_1 | -
rxn08767_c0: 3-ketoacyl-CoA thiolase | CoA + 3-Oxostearoyl-CoA → H+ + Acetyl-CoA + Palmitoyl-CoA | cytosol | 2.3.1.9, 2.3.1.16 | QQR12065_1 | -